Cardiolipin Biosynthesis CL(8:0/14:0/14:0/24:0) (SMP0230144)

Organism: Homo sapiens
Category: Metabolite Pathway / Metabolic

Reactions among these elements
1. Dihydroxyacetone phosphate + NADH => Glycerol 3-phosphate + NAD; enzyme: Glycerol-3-phosphate dehydrogenase [NAD(+)], cytoplasmic (GPD1)
2. Octanoyl-CoA + Glycerol 3-phosphate => Coenzyme A + LysoPA(8:0/0:0); enzyme: Glycerol-3-phosphate acyltransferase (GPAM)
3. LysoPA(8:0/0:0) + Tetradecanoyl-CoA  => Coenzyme A + PA(8:0/14:0); enzyme: 1-Acyl-sn-glycerol-3-phosphate acyltransferase epsilon

Proteins
Glycerol-3-phosphate dehydrogenase [NAD(+)], cytoplasmic (GPD1, P21695); 1-Acyl-sn-glycerol-3-phosphate acyltransferase epsilon (AGPAT5, Q9NUQ2); Phosphatidate cytidylyltransferase 2 (CDS2, O95674); CDP-diacylglycerol--glycerol-3-phosphate 3-phosphatidyltransferase, mitochondrial (PGS1, Q32NB8); Phosphatidylglycerophosphatase and protein-tyrosine phosphatase 1 (PTPMT1, Q8WUK0); Cardiolipin synthase (CRLS1, Q9UJA2); Glycerol-3-phosphate acyltransferase

Genes in the diagram
GPAM

Metabolites
CDP-DG(14:0/24:0); Coenzyme A; Cytidine monophosphate; Cytidine triphosphate; Dihydroxyacetone phosphate; Glycerol 3-phosphate; Hydrogen Ion; LysoPA(8:0/0:0); NAD; NADH; Octanoyl-CoA; PA(8:0/14:0); PG(16:0/16:0); Phosphate; Pyrophosphate; Tetradecanoyl-CoA ; Water

Description
Cardiolipin (CL) is an important component of the inner mitochondrial membrane where it constitutes about 20% of the total lipid composition. It is essential for the optimal function of numerous enzymes that are involved in mitochondrial energy metabolism (Wikipedia). Cardiolipin biosynthesis occurs mainly in the mitochondria, but there also exists an alternative synthesis route for CDP-diacylglycerol that takes place in the endoplasmic reticulum. This second route may supplement this pathway. All membrane-localized enzymes are coloured dark green in the image. First, dihydroxyacetone phosphate (or glycerone phosphate) from glycolysis is used by the cytosolic enzyme glycerol-3-phosphate dehydrogenase [NAD(+)] to synthesize sn-glycerol 3-phosphate. Second, the mitochondrial outer membrane enzyme glycerol-3-phosphate acyltransferase esterifies an acyl-group to the sn-1 position of sn-glycerol 3-phosphate to form 1-acyl-sn-glycerol 3-phosphate (lysophosphatidic acid or LPA). Third, the enzyme 1-acyl-sn-glycerol-3-phosphate acyltransferase converts LPA into phosphatidic acid (PA or 1,2-diacyl-sn-glycerol 3-phosphate) by esterifying an acyl-group to the sn-2 position of the glycerol backbone. PA is then transferred to the inner mitochondrial membrane to continue cardiolipin synthesis. Fourth, magnesium-dependent phosphatidate cytidylyltransferase catalyzes the conversion of PA into CDP-diacylglycerol. Fifth, CDP-diacylglycerol--glycerol-3-phosphate 3-phosphatidyltransferase synthesizes phosphatidylglycerophosphate (PGP). Sixth, phosphatidylglycerophosphatase and protein-tyrosine phosphatase dephosphorylates PGP to form phosphatidylglycerol (PG). Last, cardiolipin synthase catalyzes the synthesis of cardiolipin by transferring a phosphatidyl group from a second CDP-diacylglycerol to PG. It requires a divalent metal cation cofactor.

References
PMID 16678169, PMID 21173190, PMID 22409430, PMID 18238778, PMID 16460752, PMID 24549054, PMID 7772607, PMID 14702039, PMID 17974005